AGORA 1.03 Acinetobacter haemolyticus NIPH 261: Arginine and proline metabolism
Organism: Acinetobacter haemolyticus NIPH 261
29 reactions and 38 genes.

1. 1-Pyrroline-4-hydroxy-2-carboxylate aminohydrolase (decyclizing) (1P4H2CBXLAH)
   1-Pyrroline-4-hydroxy-2-carboxylate + H2O + H+ <-> 2,5-Dioxopentanoate + Ammonium  (cytosol)
   Genes: g.31235.CDS.6

2. acetylornithine transaminase (ACOTA), EC 2.6.1.11
   N(2)-acetyl-L-ornithine + 2-Oxoglutarate <-> 2-acetamido-5-oxopentanoate + L-glutamate(1-)  (cytosol)
   Genes: 1217986.3.peg.1843 or 1217986.3.peg.736

3. glutamate 5-kinase (GLU5K), EC 2.7.2.11
   ATP + L-glutamate(1-) -> ADP + L-Glutamate 5-phosphate  (cytosol)
   Genes: 1217986.3.peg.1329

4. Glutamate-5-semialdehyde dehydrogenase, reversible (G5SDr)
   L-Glutamate 5-phosphate + H+ + NADPH <-> L-Glutamate 5-semialdehyde + NADP+ + phosphate  (cytosol)
   Genes: 1217986.3.peg.304

5. ornithine transacetylase (ORNTAC), EC 2.3.1.35
   N(2)-acetyl-L-ornithine + L-glutamate(1-) <-> N-acetyl-L-glutamate(2-) + Ornithine  (cytosol)
   Genes: 1217986.3.peg.2928

6. acetylglutamate kinase (ACGK), EC 2.7.2.8
   N-acetyl-L-glutamate(2-) + ATP -> N-acetyl-L-gamma-glutamyl phosphate(3-) + ADP  (cytosol)
   Genes: 1217986.3.peg.2727

7. putative succinylornthine synthesis (hypothetical reaction) (HYPSUCORNS)
   Ornithine + Succinate -> H2O + N2-Succinyl-L-ornithine  (cytosol)

8. Succinylornithine transaminase (SOTA), EC 2.6.1.81
   2-Oxoglutarate + N2-Succinyl-L-ornithine -> L-glutamate(1-) + N2-Succinyl-L-glutamate 5-semialdehyde  (cytosol)
   Genes: g.31235.CDS.2935

9. Succinylglutamic semialdehyde dehydrogenase (SGSAD), EC 1.2.1.71
   H2O + NAD+ + N2-Succinyl-L-glutamate 5-semialdehyde -> 2 H+ + NADH + N2-Succinyl-L-glutamate  (cytosol)
   Genes: g.31235.CDS.2955

10. Succinylglutamate desuccinylase (SGDS), EC 3.5.1.96
   H2O + N2-Succinyl-L-glutamate -> L-glutamate(1-) + Succinate  (cytosol)
   Genes: g.31235.CDS.2041 or g.31235.CDS.2041

11. N-succinyl-L-ornithine transcarbamylase (SUCORNTC)
   Carbamoyl phosphate + N2-Succinyl-L-ornithine -> phosphate + N-succinyl-L-citrulline  (cytosol)

12. N-succinyl-L-citrulline desuccinylase (spontaneous) (SUCCITRDSs)
   H2O + N-succinyl-L-citrulline -> L-citrulline + H+ + Succinate  (cytosol)

13. ornithine transaminase (ORNTA), EC 2.6.1.13
   2-Oxoglutarate + Ornithine -> L-Glutamate 5-semialdehyde + L-glutamate(1-)  (cytosol)

14. allophanate hydrolase (ALPHNH), EC 3.5.1.54
   Allophanate + H2O + 3 H+ -> 2 CO2 + 2 Ammonium  (cytosol)
   Genes: g.31235.CDS.1502 or (g.31235.CDS.1677 and g.31235.CDS.1677)

15. Arginine deiminase (ARGDA)
   L-argininium(1+) + H2O -> L-citrulline + Ammonium  (cytosol)

16. arginine decarboxylase (ARGDC), EC 4.1.1.19
   L-argininium(1+) + H+ -> agmatinium(2+) + CO2  (cytosol)
   Genes: g.31235.CDS.1417

17. Arginine succinyltransferase (AST), EC 2.3.1.109
   L-argininium(1+) + Succinyl-CoA -> CoA + H+ + N2-Succinyl-L-arginine  (cytosol)
   Genes: g.31235.CDS.2724

18. Succinylarginine dihydrolase (SADH), EC 3.5.3.23
   2 H2O + 2 H+ + N2-Succinyl-L-arginine -> CO2 + 2 Ammonium + N2-Succinyl-L-ornithine  (cytosol)
   Genes: g.31235.CDS.2155

19. Carbamate kinase (CBMK)
   ATP + CO2 + Ammonium -> ADP + Carbamoyl phosphate + 2 H+  (cytosol)

20. N-acetylornithine carbamoyltransferase (ACOCT)
   N(2)-acetyl-L-ornithine + Carbamoyl phosphate -> N-Acetyl-L-citrulline + phosphate  (cytosol)
   Genes: 1217986.3.peg.2053

21. L-Erythro-4-Hydroxyglutamate:2-Oxoglutarate Aminotransferase (EHGLAT), EC 2.6.1.23
   2-Oxoglutarate + erythro-4-hydroxy-L-glutamate(1-) -> 4-hydroxy-2-oxoglutarate(2-) + L-glutamate(1-)  (cytosol)
   Genes: g.31235.CDS.818 or g.31235.CDS.1133 or g.31235.CDS.1067 or g.31235.CDS.1446 or g.31235.CDS.353 or g.31235.CDS.763 or g.31235.CDS.2347 or g.31235.CDS.2673 or g.31235.CDS.616

22. gamma-glutamyl-gamma aminobutyric acid dehydrogenase (GGGABADr), EC 1.2.1.-
   gamma-glutamyl-gamma-butyraldehyde + H2O + NADP+ <-> gamma-glutamyl-gamma aminobutyric acid + 2 H+ + NADPH  (cytosol)
   Genes: g.31235.CDS.943

23. Gamma-glutamyl-gamma aminobutyric acid dehydrogenase, NAD (GGGABARr)
   gamma-glutamyl-gamma-butyraldehyde + H2O + NAD+ <-> gamma-glutamyl-gamma aminobutyric acid + 2 H+ + NADH  (cytosol)
   Genes: g.31235.CDS.943

24. methylthioadenosine nucleosidase (MTAN), EC 3.2.2.16, 3.2.2.9
   5-Methylthioadenosine + H2O -> 5-Methylthio-D-ribose + Adenine  (cytosol)
   Genes: (g.31235.CDS.2030 or g.31235.CDS.3261) and (g.31235.CDS.3261 or g.31235.CDS.2030)

25. L-ProlineNADP+ 5-oxidoreductase (P5CRyr)
   NADP+ + L-proline <-> 1-Pyrroline-5-carboxylate + 2 H+ + NADPH  (cytosol)
   Genes: 1217986.3.peg.3176

26. L-ProlineNAD+ 5-Oxidoreductase (PRO1x), EC 1.5.1.2, 1.5.99.8
   NAD+ + L-proline -> 1-Pyrroline-5-carboxylate + 2 H+ + NADH  (cytosol)
   Genes: g.31235.CDS.3144

27. Proline Dehydrogenase (PROD2), EC 1.5.-.-, 1.5.99.8
   FAD + L-proline -> 1-Pyrroline-5-carboxylate + FADH2 + H+  (cytosol)
   Genes: g.31235.CDS.2943

28. Proline dehydrogenase (trans-4-Hydroxy-L-proline) (PROD3)
   trans-4-hydroxy-L-proline + FAD <-> L-1-Pyrroline-3-hydroxy-5-carboxylate + FADH2 + H+  (cytosol)
   Genes: g.31235.CDS.2943

29. urease (UREA), EC 3.5.1.5
   H2O + 2 H+ + Urea -> CO2 + 2 Ammonium  (cytosol)
   Genes: (g.31235.CDS.2642 and g.31235.CDS.2071 and g.31235.CDS.2141) or (g.31235.CDS.2446 and g.31235.CDS.2518 and g.31235.CDS.2455 and g.31235.CDS.2131)